One subsystem of Path2Models BMID000000142079, a genome-scale metabolic model of Alistipes shahii WAL 8301: 22 reactions and 11 genes.
The model assigns no subsystems; reactions are grouped by the KEGG pathway of their KEGG reaction, so a group may be only a fragment of its pathway. Arrows are two-way because the pipeline did not curate directions.

1. L-serine hydro-lyase [adding 1-C-(indol-3-yl)glycerol 3-phosphate; L-tryptophan and glyceraldehyde-3-phosphate-forming], EC 4.2.1.20
   H2O + D-glyceraldehyde 3-phosphate + L-tryptophan zwitterion ⇌ L-serine + (1S,2R)-1-C-(indol-3-yl)glycerol 3-phosphate(2-)  (intracellular)
   Genes: AL1_05580
   KEGG R02722

2. L-serine hydro-lyase (adding indole; L-tryptophan-forming), EC 4.2.1.122, 4.2.1.20
   H2O + L-tryptophan zwitterion ⇌ indole + L-serine  (intracellular)
   Genes: AL1_05580
   KEGG R00674

3. 5-O-(1-Carboxyvinyl)-3-phosphoshikimate phosphate-lyase (chorismate-forming), EC 4.2.3.5
   chorismate(2-) + phosphate ⇌ 5-O-(1-carboxylatovinyl)-3-phosphonatoshikimate  (intracellular)
   Genes: AL1_13320
   KEGG R01714

4. Phosphoenolpyruvate:3-phosphoshikimate 5-O-(1-carboxyvinyl)-transferase, EC 2.5.1.19
   3-phosphoshikimate + phosphoenolpyruvate ⇌ 5-O-(1-carboxylatovinyl)-3-phosphonatoshikimate + phosphate  (intracellular)
   Genes: AL1_13330
   KEGG R03460

5. Chorismate pyruvatemutase, EC 5.4.99.5
   chorismate(2-) ⇌ prephenate  (intracellular)
   Genes: AL1_10360
   KEGG R01715

6. prephenate hydro-lyase (decarboxylating; phenylpyruvate-forming), EC 1.3.1.12, 4.2.1.51, 4.2.1.91
   H(+) + prephenate ⇌ CO(2) + H2O + keto-phenylpyruvate  (intracellular)
   Genes: AL1_10350
   KEGG R01373

7. L-arogenate hydro-lyase (decarboxylating; L-phenylalanine-forming), EC 4.2.1.51, 4.2.1.91
   H(+) + L-arogenate(1-) ⇌ CO(2) + H2O + L-phenylalanine  (intracellular)
   Genes: AL1_10350
   KEGG R00691

8. Prephenate:NAD+ oxidoreductase(decarboxylating), EC 1.3.1.12, 1.3.1.43, 1.3.1.52
   prephenate + NAD(+) ⇌ NADH(2-) + CO(2) + 3-(4-hydroxyphenyl)pyruvate  (intracellular)
   Genes: AL1_13070
   KEGG R01728

9. L-tyrosine:2-oxoglutarate aminotransferase, EC 2.6.1.1, 2.6.1.5, 2.6.1.57, 2.6.1.9
   2-oxoglutarate + L-tyrosine zwitterion ⇌ 3-(4-hydroxyphenyl)pyruvate + L-glutamate  (intracellular)
   Genes: AL1_26810
   KEGG R00734

10. Prephenate:NADP+ oxidoreductase(decarboxylating), EC 1.3.1.13, 1.3.1.43
   CO(2) + 3-(4-hydroxyphenyl)pyruvate + NADPH ⇌ NADP(+) + prephenate  (intracellular)
   Genes: AL1_13070
   KEGG R01730

11. Shikimate:NADP+ 3-oxidoreductase, EC 1.1.1.25, 1.1.1.282
   H(+) + NADPH + 3-Dehydroshikimate ⇌ NADP(+) + shikimate  (intracellular)
   Genes: AL1_05290
   KEGG R02413

12. ATP:shikimate 3-phosphotransferase, EC 2.7.1.71
   H(+) + 3-phosphoshikimate + ADP ⇌ ATP + shikimate  (intracellular)
   Genes: AL1_02630
   KEGG R02412

13. Shikimate:pyrroloquinoline-quinone 3-oxidoreductase, EC 1.1.5.8, 1.1.99.25
   3-Dehydroshikimate + pyrroloquinoline quinol(3-) ⇌ pyrroloquinoline quinone + shikimate  (intracellular)
   Genes: AL1_05290
   KEGG R02415

14. shikimate:NAD+ 3-oxidoreductase, EC 1.1.1.-, 1.1.1.25, 1.1.1.282
   H(+) + NADH(2-) + 3-Dehydroshikimate ⇌ shikimate + NAD(+)  (intracellular)
   Genes: AL1_05290
   KEGG R06847

15. L-phenylalanine:NAD+ oxidoreductase (deaminating), EC 1.4.1.20, 1.4.1.9
   H2O + NAD(+) + L-phenylalanine ⇌ H(+) + NADH(2-) + NH4(+) + keto-phenylpyruvate  (intracellular)
   Genes: AL1_26810
   KEGG R00688

16. L-Phenylalanine:oxygen oxidoreductase (deaminating), EC 1.4.3.2
   H2O + dioxygen + L-phenylalanine ⇌ NH4(+) + keto-phenylpyruvate + hydrogen peroxide  (intracellular)
   Genes: AL1_26810
   KEGG R00689

17. L-Tyrosine:oxygen oxidoreductase (deaminating), EC 1.4.3.2
   H(+) + H2O + dioxygen + L-tyrosine zwitterion ⇌ H(+) + NH4(+) + 3-(4-hydroxyphenyl)pyruvate + hydrogen peroxide  (intracellular)
   Genes: AL1_26810
   KEGG R00729

18. L-tyrosine:pyruvate aminotransferase, EC 2.6.1.58
   pyruvate + L-tyrosine zwitterion ⇌ 3-(4-hydroxyphenyl)pyruvate + L-alanine zwitterion  (intracellular)
   Genes: AL1_26810
   KEGG R09254

19. L-phenylalanine:pyruvate aminotransferase, EC 2.6.1.58
   pyruvate + L-phenylalanine ⇌ keto-phenylpyruvate + L-alanine zwitterion  (intracellular)
   Genes: AL1_26810
   KEGG R00692

20. L-Phenylalanine:2-oxoglutarate aminotransferase, EC 2.6.1.1, 2.6.1.24, 2.6.1.42, 2.6.1.5, 2.6.1.57, 2.6.1.58, 2.6.1.60, 2.6.1.7, 2.6.1.9
   2-oxoglutarate + L-phenylalanine ⇌ keto-phenylpyruvate + L-glutamate  (intracellular)
   Genes: AL1_26810
   KEGG R00694

21. 3-Dehydroquinate hydro-lyase, EC 4.2.1.10
   H2O + 3-Dehydroshikimate ⇌ (-)-3-dehydroquinate  (intracellular)
   Genes: AL1_14030
   KEGG R03084

22. 2-Dehydro-3-deoxy-D-arabino-heptonate 7-phosphate phosphate-lyase (cyclyzing), EC 4.2.3.4, 4.6.1.3
   (-)-3-dehydroquinate + phosphate ⇌ 7-phospho-2-dehydro-3-deoxy-D-arabino-heptonate  (intracellular)
   Genes: AL1_20180
   KEGG R03083

Genes: AL1_05580, AL1_13320, AL1_10360, AL1_10350, AL1_13070, AL1_13330, AL1_02630, AL1_05290, AL1_14030, AL1_20180, AL1_26810

Subsystem: Phenylalanine, tyrosine and tryptophan biosynthesis